A KEGG organism pathway
Organism: Pseudomonas savastanoi pv. savastanoi (Prokaryotes > Bacteria > other Gammaproteobacteria > Pseudomonas)
Derived from the reference map by orthology, which does not show that the pathway is active here.
Only part of this genome's gene assignments is listed here.

Reaction sequence 1 (genes listed for only part of it):
Step 1: IMP => N6-(1,2-Dicarboxyethyl)-AMP. GTP + IMP + L-Aspartate <=> GDP + Orthophosphate + N6-(1,2-Dicarboxyethyl)-AMP (R01135, EC 6.3.4.4). Catalysed by adenylosuccinate synthase: PSA3335_03645.
Step 2: N6-(1,2-Dicarboxyethyl)-AMP => AMP. N6-(1,2-Dicarboxyethyl)-AMP <=> Fumarate + AMP (R01083, EC 4.3.2.2). Catalysed by adenylosuccinate lyase: PSA3335_13305.
Step 3: AMP => ADP. ATP + AMP <=> 2 ADP (R00127, EC 2.7.4.3). Catalysed by adenylate kinase: PSA3335_10805.
Step 4: ADP => ATP. Reaction R00331.

Reaction sequence 2 (genes listed for only part of it):
Step 1: Pimeloyl-[acyl-carrier protein] => 8-Amino-7-oxononanoate. Pimeloyl-[acyl-carrier protein] + L-Alanine <=> 8-Amino-7-oxononanoate + Acyl-carrier protein + CO2 (R10124, EC 2.3.1.47). Catalysed by 8-amino-7-oxononanoate synthase: PSA3335_02190.
Step 2: New starting compound: Pimeloyl-CoA => 8-Amino-7-oxononanoate. Pimeloyl-CoA + L-Alanine <=> 8-Amino-7-oxononanoate + CoA + CO2 (R03210, EC 2.3.1.47). Catalysed by 8-amino-7-oxononanoate synthase: PSA3335_02190.
Step 3: 8-Amino-7-oxononanoate => 7,8-Diaminononanoate. S-Adenosyl-L-methionine + 8-Amino-7-oxononanoate <=> S-Adenosyl-4-methylthio-2-oxobutanoate + 7,8-Diaminononanoate (R03231, EC 2.6.1.62). Catalysed by adenosylmethionine---8-amino-7-oxononanoate aminotransferase: PSA3335_25020.
Step 4: 7,8-Diaminononanoate => Dethiobiotin. Reaction R03182.
Step 5: Dethiobiotin => Biotin. Reaction R01078.

Reaction sequence 3 (genes listed for only part of it):
Step 1: L-Aspartate => Iminoaspartate. L-Aspartate + Oxygen <=> Iminoaspartate + Hydrogen peroxide (R00481, EC 1.4.3.16). Catalysed by L-aspartate oxidase: PSA3335_06115.
Step 2: Iminoaspartate => Quinolinate. Reaction R04292.
Step 3: Quinolinate => Nicotinate D-ribonucleotide. Nicotinate D-ribonucleotide + Diphosphate + CO2 <=> Quinolinate + 5-Phospho-alpha-D-ribose 1-diphosphate (R03348, EC 2.4.2.19). Catalysed by nicotinate-nucleotide pyrophosphorylase (carboxylating): PSA3335_07640.
Step 4: Nicotinate D-ribonucleotide => Deamino-NAD+. ATP + Nicotinate D-ribonucleotide <=> Diphosphate + Deamino-NAD+ (R03005, EC 2.7.7.18). Catalysed by nicotinate-nucleotide adenylyltransferase: PSA3335_23855.
Step 5: Deamino-NAD+ => NAD+. ATP + Deamino-NAD+ + Ammonia <=> AMP + Diphosphate + NAD+ (R00189, EC 6.3.1.5). Catalysed by NAD+ synthase: PSA3335_03730.

Further reactions:
Cobalt-sirohydrochlorin => Cobalt-factor III. Cobalt-sirohydrochlorin + S-Adenosyl-L-methionine <=> Cobalt-factor III + S-Adenosyl-L-homocysteine (R05808, EC 2.1.1.151). Catalysed by precorrin-2/cobalt-factor-2 C20-methyltransferase: PSA3335_24095.
Cobalt-precorrin 5A => Cobalt-precorrin 5B. Cobalt-precorrin 5A + H2O <=> Cobalt-precorrin 5B + Acetaldehyde (R07772, EC 3.7.1.12). Catalysed by cobalt-precorrin 5A hydrolase: PSA3335_14520.
1,4-Dihydroxy-2-naphthoyl-CoA => 1,4-Dihydroxy-2-naphthoate. 1,4-Dihydroxy-2-naphthoyl-CoA + H2O <=> 1,4-Dihydroxy-2-naphthoate + CoA (R07262, EC 3.1.2.28). Catalysed by 1,4-dihydroxy-2-naphthoyl-CoA hydrolase: PSA3335_18850.
Precorrin 2 => Precorrin 3A. S-Adenosyl-L-methionine + Precorrin 2 <=> S-Adenosyl-L-homocysteine + Precorrin 3A + H+ (R03948, EC 2.1.1.130). Catalysed by precorrin-2/cobalt-factor-2 C20-methyltransferase: PSA3335_24095.
L-Glutamate => L-Glutamyl-tRNA(Glu). tRNA(Glu) + L-Glutamate + ATP <=> L-Glutamyl-tRNA(Glu) + Diphosphate + AMP (R05578, EC 6.1.1.17). Catalysed by glutamyl-tRNA synthetase: PSA3335_19095.
(S)-4-Amino-5-oxopentanoate => 5-Aminolevulinate. 5-Aminolevulinate <=> (S)-4-Amino-5-oxopentanoate (R02272, EC 5.4.3.8). Catalysed by glutamate-1-semialdehyde 2,1-aminomutase: PSA3335_16080, PSA3335_23730.
Hydroxymethylbilane => Uroporphyrinogen III. Hydroxymethylbilane <=> Uroporphyrinogen III + H2O (R03165, EC 4.2.1.75). Catalysed by uroporphyrinogen-III synthase: PSA3335_00330.
Coproporphyrinogen III => Protoporphyrinogen IX. Coproporphyrinogen III + 2 S-Adenosyl-L-methionine <=> Protoporphyrinogen IX + 2 CO2 + 2 L-Methionine + 2 5'-Deoxyadenosine (R06895, EC 1.3.98.3). Catalysed by oxygen-independent coproporphyrinogen III oxidase: PSA3335_12035.
Malonyl-[acp] methyl ester => 3-Ketoglutaryl-[acp] methyl ester. Malonyl-[acp] methyl ester + Malonyl-[acyl-carrier protein] <=> 3-Ketoglutaryl-[acp] methyl ester + CO2 + Acyl-carrier protein (R10115, EC 2.3.1.41). Catalysed by 3-oxoacyl-[acyl-carrier-protein] synthase I: PSA3335_25170.
Glutaryl-[acp] methyl ester => 3-Ketopimeloyl-[acp] methyl ester. Glutaryl-[acp] methyl ester + Malonyl-[acyl-carrier protein] <=> 3-Ketopimeloyl-[acp] methyl ester + CO2 + Acyl-carrier protein (R10119, EC 2.3.1.41). Catalysed by 3-oxoacyl-[acyl-carrier-protein] synthase I: PSA3335_25170.
Pimeloyl-[acyl-carrier protein] methyl ester => Pimeloyl-[acyl-carrier protein]. Pimeloyl-[acyl-carrier protein] methyl ester + H2O <=> Pimeloyl-[acyl-carrier protein] + Methanol (R09725, EC 3.1.1.85). Catalysed by pimeloyl-[acyl-carrier protein] methyl ester esterase: PSA3335_02195.
GTP => 2,5-Diamino-6-(5-phospho-D-ribosylamino)pyrimidin-4(3H)-one. GTP + 4 H2O <=> Formate + 2,5-Diamino-6-(5-phospho-D-ribosylamino)pyrimidin-4(3H)-one + 2 Orthophosphate (R00425, EC 3.5.4.25). Catalysed by 3,4-dihydroxy 2-butanone 4-phosphate synthase / GTP cyclohydrolase II: PSA3335_24385.
5-Amino-6-(5'-phospho-D-ribitylamino)uracil => 5-Amino-6-(1-D-ribitylamino)uracil. 5-Amino-6-(5'-phospho-D-ribitylamino)uracil + H2O <=> 5-Amino-6-(1-D-ribitylamino)uracil + Orthophosphate (R07280, EC 3.1.3.104). Catalysed by FMN hydrolase / 5-amino-6-(5-phospho-D-ribitylamino)uracil phosphatase: PSA3335_27095.
D-Ribulose 5-phosphate => L-3,4-Dihydroxybutan-2-one 4-phosphate. D-Ribulose 5-phosphate <=> L-3,4-Dihydroxybutan-2-one 4-phosphate + Formate (R07281, EC 4.1.99.12). Catalysed by 3,4-dihydroxy 2-butanone 4-phosphate synthase / GTP cyclohydrolase II: PSA3335_24385.
Adenylyl-[sulfur-carrier protein] => Thiocarboxy-[sulfur-carrier protein]. [Enzyme]-S-sulfanylcysteine + Adenylyl-[sulfur-carrier protein] + Reduced acceptor <=> AMP + Thiocarboxy-[sulfur-carrier protein] + [Enzyme]-cysteine + Acceptor (R07461, EC 2.8.1.4). Catalysed by tRNA uracil 4-sulfurtransferase: PSA3335_26685.
Adenosyl cobyrinate a,c diamide => Adenosyl cobyrinate hexaamide. Adenosyl cobyrinate a,c diamide + 4 L-Glutamine + 4 ATP + 4 H2O <=> Adenosyl cobyrinate hexaamide + 4 L-Glutamate + 4 Orthophosphate + 4 ADP (R05225, EC 6.3.5.10). Catalysed by adenosylcobyric acid synthase: PSA3335_22385.
N1-(5-Phospho-alpha-D-ribosyl)-5,6-dimethylbenzimidazole => alpha-Ribazole. N1-(5-Phospho-alpha-D-ribosyl)-5,6-dimethylbenzimidazole + H2O <=> alpha-Ribazole + Orthophosphate (R04594, EC 3.1.3.73). Catalysed by alpha-ribazole phosphatase: PSA3335_22370.
7,8-Dihydroneopterin => 6-(Hydroxymethyl)-7,8-dihydropterin. 7,8-Dihydroneopterin <=> Glycolaldehyde + 6-(Hydroxymethyl)-7,8-dihydropterin (R03504, EC 4.1.2.25). Catalysed by 7,8-dihydroneopterin aldolase/epimerase/oxygenase: PSA3335_02695.
Dihydropteroate => Dihydrofolate. ATP + Dihydropteroate + L-Glutamate <=> ADP + Orthophosphate + Dihydrofolate (R02237, EC 6.3.2.12, 6.3.2.17). Catalysed by dihydrofolate synthase / folylpolyglutamate synthase: PSA3335_20450.
D-Glucose 1-phosphate => UDP-glucose. UTP + D-Glucose 1-phosphate <=> Diphosphate + UDP-glucose (R00289, EC 2.7.7.9). Catalysed by UTP--glucose-1-phosphate uridylyltransferase: PSA3335_14720.
2-Oxo-3-hydroxy-4-phosphobutanoate <=> O-Phospho-4-hydroxy-L-threonine. O-Phospho-4-hydroxy-L-threonine + 2-Oxoglutarate <=> 2-Oxo-3-hydroxy-4-phosphobutanoate + L-Glutamate (R05085, EC 2.6.1.52). Catalysed by phosphoserine aminotransferase: PSA3335_22230.
D-4'-Phosphopantothenate => (R)-4'-Phosphopantothenoyl-L-cysteine. CTP + D-4'-Phosphopantothenate + L-Cysteine <=> CMP + Diphosphate + (R)-4'-Phosphopantothenoyl-L-cysteine (R04231, EC 6.3.2.5). Catalysed by phosphopantothenoylcysteine decarboxylase / phosphopantothenate---cysteine ligase: PSA3335_25785.
(R)-4'-Phosphopantothenoyl-L-cysteine => Pantetheine 4'-phosphate. (R)-4'-Phosphopantothenoyl-L-cysteine <=> Pantetheine 4'-phosphate + CO2 (R03269, EC 4.1.1.36). Catalysed by phosphopantothenoylcysteine decarboxylase / phosphopantothenate---cysteine ligase: PSA3335_25785.
L-Glutamine => Carbamoyl phosphate. 2 ATP + L-Glutamine + HCO3- + H2O <=> 2 ADP + Orthophosphate + L-Glutamate + Carbamoyl phosphate (R00575, EC 6.3.5.5). Catalysed by carbamoyl-phosphate synthase large subunit: PSA3335_04610; carbamoyl-phosphate synthase small subunit: PSA3335_04605.
Carbamoyl phosphate => N-Carbamoyl-L-aspartate. Carbamoyl phosphate + L-Aspartate <=> Orthophosphate + N-Carbamoyl-L-aspartate (R01397, EC 2.1.3.2). Catalysed by aspartate carbamoyltransferase catalytic subunit: PSA3335_24880.
L-Valine <=> 3-Methyl-2-oxobutanoic acid. L-Valine + 2-Oxoglutarate <=> 3-Methyl-2-oxobutanoic acid + L-Glutamate (R01214, EC 2.6.1.42). Catalysed by branched-chain amino acid aminotransferase: PSA3335_02510, PSA3335_09600.
Tetrahydrofolate => 5,10-Methylenetetrahydrofolate. 5,10-Methylenetetrahydrofolate + Glycine + H2O <=> Tetrahydrofolate + L-Serine (R00945, EC 2.1.2.1). Catalysed by glycine hydroxymethyltransferase: glyA (PSA3335_02060), glyA (PSA3335_23215).
gamma-L-Glutamyl-L-cysteine => Glutathione. ATP + gamma-L-Glutamyl-L-cysteine + Glycine <=> ADP + Orthophosphate + Glutathione (R00497, EC 6.3.2.3). Catalysed by glutathione synthase: PSA3335_24855.
7,8-Dihydroneopterin 3'-triphosphate => 7,8-Dihydroneopterin. 7,8-Dihydroneopterin 3'-triphosphate + 3 H2O <=> 7,8-Dihydroneopterin + 3 Orthophosphate (R04620, EC 3.1.3.1). Catalysed by alkaline phosphatase D: PSA3335_04720.
GTP => 7,8-Dihydroneopterin 3'-triphosphate. GTP + H2O <=> 7,8-Dihydroneopterin 3'-triphosphate + Formate (R00424, EC 3.5.4.16). Catalysed by GTP cyclohydrolase IA: PSA3335_19745.
Tetrahydrofolate <=> THF-L-glutamate. ATP + Tetrahydrofolate + L-Glutamate <=> ADP + Orthophosphate + THF-L-glutamate (R00942, EC 6.3.2.17). Catalysed by dihydrofolate synthase / folylpolyglutamate synthase: PSA3335_20450.
Pyridoxal <=> Pyridoxal phosphate. ATP + Pyridoxal <=> ADP + Pyridoxal phosphate (R00174, EC 2.7.1.35). Catalysed by pyridoxine kinase: PSA3335_00750.
Pyridoxine <=> Pyridoxine phosphate. ATP + Pyridoxine <=> ADP + Pyridoxine phosphate (R01909, EC 2.7.1.35). Catalysed by pyridoxine kinase: PSA3335_00750.
L-Cysteine => [Enzyme]-S-sulfanylcysteine. [Enzyme]-cysteine + L-Cysteine <=> [Enzyme]-S-sulfanylcysteine + L-Alanine (R07460, EC 2.8.1.7). Catalysed by cysteine desulfurase: PSA3335_10315.
THF-polyglutamate <=> THF-polyglutamate. ATP + THF-polyglutamate(n) + L-Glutamate <=> ADP + Orthophosphate + THF-polyglutamate(n+1) (R04241, EC 6.3.2.17). Catalysed by dihydrofolate synthase / folylpolyglutamate synthase: PSA3335_20450.

This pathway is Biosynthesis of cofactors - Pseudomonas savastanoi pv. savastanoi.
KEGG pathway psav01240
Class: Pathway map

Modules complete in this genome:
Riboflavin biosynthesis, plants and bacteria, GTP => riboflavin/FMN/FAD (M00125)
Adenine ribonucleotide biosynthesis, IMP => ADP,ATP (M00049)
Coenzyme A biosynthesis, pantothenate => CoA (M00120)
Heme biosynthesis, plants and bacteria, glutamate => heme (M00121)
Cobalamin biosynthesis, cobyrinate a,c-diamide => cobalamin (M00122)
Biotin biosynthesis, pimeloyl-ACP/CoA => biotin (M00123)
Pyridoxal phosphate biosynthesis, erythrose-4P => pyridoxal-P (M00124)
Pimeloyl-ACP biosynthesis, BioC-BioH pathway, malonyl-ACP => pimeloyl-ACP (M00572)
